1-Acyl-sn-glycero-3-phosphoethanolamine (N-C16:0) metabolism (SMP0678135)

Organism: Escherichia coli K-12
Category: Metabolite Pathway / Metabolic
Propagated by homology from SMP0653487

Description:
The metabolism of 1-Acyl-sn-glycero-3-phosphoethanolamine compounds represents a tightly coordinated sequence of biosynthetic and degradative processes that connect lipid metabolism with central carbon pathways such as glycolysis. The pathway typically begins with the formation of glycerol 3-phosphate, generated through the NADPH-dependent reduction of dihydroxyacetone phosphate (DHAP) by glycerol-3-phosphate dehydrogenase, linking the lipid pathway to glycolytic intermediates. This glycerol 3-phosphate then serves as a foundational scaffold for phospholipid biosynthesis. In the first acylation step, glycerol-3-phosphate acyltransferase transfers an acyl group from a corresponding acyl-CoA (such as lauroyl-, myristoyl-, or palmitoyl-CoA) to the sn-1 position, producing a lysophosphatidic acid (LysoPA) species. A second acyl chain, typically unsaturated, is added at the sn-2 position by 1-acylglycerol-3-phosphate O-acyltransferase, forming a fully acylated phosphatidic acid (PA). This PA is then activated by CDP-diglyceride synthetase using cytidine triphosphate (CTP) to yield CDP-diacylglycerol (CDP-DG), a key intermediate in the biosynthesis of phospholipids. Through the action of phosphatidylserine synthase, L-serine is incorporated to form phosphatidylserine (PS), which is subsequently decarboxylated by phosphatidylserine decarboxylase to produce phosphatidylethanolamine (PE). This PE can then undergo N-acylation of its ethanolamine headgroup, catalyzed by phospholipase A1, which transfers an additional acyl group (often saturated) from an acyl-CoA to form 1-Acyl-sn-glycero-3-phosphoethanolamine (N-acyl-PE). At this point, the N-acyl-PE molecule may function as a membrane-associated signaling or structural lipid. However, it can also be routed back into central metabolism. Glycerophosphoryl diester phosphodiesterase hydrolyzes the compound to yield 1-acyl-sn-glycerol 3-phosphate, ethanolamine, and a proton. The liberated ethanolamine is further catabolized by ethanolamine ammonia-lyase, which converts it into acetaldehyde and ammonia. Acetaldehyde is then oxidized by acetaldehyde dehydrogenase in the presence of NAD⁺ and Coenzyme A to form acetyl-CoA, a core metabolic intermediate that feeds directly into the TCA cycle or glycolysis via the acetyl-CoA.

References:
PMID 8041620, PMID 9278503, PMID 16738553, PMID 10074094, PMID 6251087, PMID 6997313, PMID 1557036, PMID 2995358, PMID 2002065, PMID 9205837, PMID 3042771, PMID 7610040, PMID 1851953, PMID 2829735, PMID 9098055